Path2Models BMID000000142121: D-Glutamine and D-glutamate metabolism
Organism: Bacillus subtilis XF-1
7 reactions and 12 genes.
The model assigns no subsystems; reactions are grouped by the KEGG pathway of their KEGG reaction, so a group may be only a fragment of its pathway. Arrows are two-way because the pipeline did not curate directions.

1. L-Glutamine amidohydrolase (MNXR32746_i), EC 1.4.1.13, 1.4.7.1, 3.5.1.2, 3.5.1.38, 4.3.3.6, 6.3.5.4, 6.3.5.5
   H2O + L-glutamine zwitterion <=> NH4(+) + L-glutamate  (intracellular)
   Genes: C663_0232 or C663_1527 or C663_1795
   KEGG R00256

2. L-glutamate:NAD+ oxidoreductase (deaminating) (MNXR32818_i), EC 1.4.1.2, 1.4.1.3, 1.4.1.4
   H2O + NAD(+) + L-glutamate <=> H(+) + NADH(2-) + NH4(+) + 2-oxoglutarate  (intracellular)
   Genes: C663_2172 or C663_0981 or C663_1906 or C663_1907 or C663_2110
   KEGG R00243

3. L-Glutamate:NADP+ oxidoreductase (deaminating) (MNXR33333_i), EC 1.4.1.13, 1.4.1.2, 1.4.1.3, 1.4.1.4
   H2O + NADP(+) + L-glutamate <=> H(+) + NH4(+) + 2-oxoglutarate + NADPH  (intracellular)
   Genes: C663_0981 or C663_1906 or C663_1907 or C663_2110 or C663_2172
   KEGG R00248

4. D-Glutamine amidohydrolase (MNXR6613_i), EC 3.5.1.2, 3.5.1.35, 3.5.1.38
   NH4(+) + D-glutamate <=> D-glutamine + H2O  (intracellular)
   Genes: C663_0232 or C663_1527
   KEGG R01579

5. glutamate racemase (MNXR31606_i), EC 5.1.1.3
   L-glutamate <=> D-glutamate  (intracellular)
   Genes: C663_2517 or C663_2683
   KEGG R00260

6. UDP-N-acetylmuramoyl-L-alanine:D-glutamate ligase(ADP-forming) (MNXR5205_i), EC 6.3.2.9
   H(+) + ADP + phosphate + UDP-N-acetylmuramoyl-L-alanyl-D-glutamate(4-) <=> UDP-N-acetylmuramoyl-L-alaninate(3-) + ATP + D-glutamate  (intracellular)
   Genes: C663_1564
   KEGG R02783

7. UDP-N-acetylmuramate:L-alanine ligase (ADP-forming) (MNXR55986_i), EC 6.3.2.8
   H(+) + UDP-N-acetylmuramoyl-L-alaninate(3-) + ADP + phosphate <=> ATP + L-alanine zwitterion + UDP-N-acetyl-alpha-D-muramate  (intracellular)
   Genes: C663_2827
   KEGG R03193

Genes: C663_2172, C663_0981, C663_1906, C663_1907, C663_2110, C663_0232, C663_1527, C663_1795, C663_2827, C663_1564, C663_2517, C663_2683